Metabolic pathways - Symbiobacterium thermophilum (part 2 of 6)
KEGG pathway sth01100
Organism: Symbiobacterium thermophilum (Prokaryotes > Bacteria > Clostridia > Symbiobacterium)
Projected from a reference pathway through KEGG orthologs, so not all of it need apply to this organism.

[UDP-MurNAc biosynthesis, Fru-6P => UDP-MurNAc (module M00995, complete in this genome)]
3) alpha-D-Glucosamine 1-phosphate <=> N-Acetyl-alpha-D-glucosamine 1-phosphate. Acetyl-CoA + alpha-D-Glucosamine 1-phosphate <=> CoA + N-Acetyl-alpha-D-glucosamine 1-phosphate (R05332, EC 2.3.1.157). Catalysed by bifunctional UDP-N-acetylglucosamine pyrophosphorylase / glucosamine-1-phosphate N-acetyltransferase: STH3240.
4) N-Acetyl-alpha-D-glucosamine 1-phosphate <=> UDP-N-acetyl-alpha-D-glucosamine. UTP + N-Acetyl-alpha-D-glucosamine 1-phosphate <=> Diphosphate + UDP-N-acetyl-alpha-D-glucosamine (R00416, EC 2.7.7.23). Catalysed by bifunctional UDP-N-acetylglucosamine pyrophosphorylase / glucosamine-1-phosphate N-acetyltransferase: STH3240.
5) UDP-N-acetyl-alpha-D-glucosamine <=> UDP-N-acetyl-3-(1-carboxyvinyl)-D-glucosamine. Phosphoenolpyruvate + UDP-N-acetyl-alpha-D-glucosamine <=> UDP-N-acetyl-3-(1-carboxyvinyl)-D-glucosamine + Orthophosphate (R00660, EC 2.5.1.7). Catalysed by UDP-N-acetylglucosamine 1-carboxyvinyltransferase: STH1212, STH2915, STH3304.
6) UDP-N-acetyl-3-(1-carboxyvinyl)-D-glucosamine <=> UDP-N-acetylmuramate. UDP-N-acetylmuramate + NAD+ <=> UDP-N-acetyl-3-(1-carboxyvinyl)-D-glucosamine + NADH + H+ (R03191, EC 1.3.1.98). Catalysed by UDP-N-acetylmuramate dehydrogenase: STH1211, STH692. Alternatively: UDP-N-acetylmuramate + NADP+ <=> UDP-N-acetyl-3-(1-carboxyvinyl)-D-glucosamine + NADPH + H+ (R03192, EC 1.3.1.98). Catalysed by UDP-N-acetylmuramate dehydrogenase: STH1211, STH692.

[Tryptophan biosynthesis, chorismate => tryptophan (module M00023, complete in this genome)]
1) Chorismate <=> Anthranilate. Chorismate + Ammonia <=> Anthranilate + Pyruvate + H2O (R00985, EC 4.1.3.27). Catalysed by anthranilate synthase component I: STH1407, STH580; anthranilate synthase component II: STH1408. Alternatively: Chorismate + L-Glutamine <=> Anthranilate + Pyruvate + L-Glutamate (R00986, EC 4.1.3.27). Catalysed by anthranilate synthase component I: STH1407, STH580; anthranilate synthase component II: STH1408.
2) Anthranilate <=> N-(5-Phospho-D-ribosyl)anthranilate. N-(5-Phospho-D-ribosyl)anthranilate + Diphosphate <=> Anthranilate + 5-Phospho-alpha-D-ribose 1-diphosphate (R01073, EC 2.4.2.18). Catalysed by anthranilate phosphoribosyltransferase: STH1409.
3) N-(5-Phospho-D-ribosyl)anthranilate <=> 1-(2-Carboxyphenylamino)-1-deoxy-D-ribulose 5-phosphate (R03509, EC 5.3.1.24). Catalysed by phosphoribosylanthranilate isomerase: STH1413.
4) 1-(2-Carboxyphenylamino)-1-deoxy-D-ribulose 5-phosphate <=> Indoleglycerol phosphate. 1-(2-Carboxyphenylamino)-1-deoxy-D-ribulose 5-phosphate <=> Indoleglycerol phosphate + CO2 + H2O (R03508, EC 4.1.1.48). Catalysed by indole-3-glycerol phosphate synthase: STH1412.
5) Indoleglycerol phosphate <=> L-Tryptophan. L-Serine + Indoleglycerol phosphate <=> L-Tryptophan + D-Glyceraldehyde 3-phosphate + H2O (R02722, EC 4.2.1.20). Catalysed by tryptophan synthase alpha chain: STH1415; tryptophan synthase beta chain: STH1414.

[Glyoxylate cycle (module M00012, complete in this genome)]
1) Acetyl-CoA + Oxaloacetate <=> Citrate. Reaction R00351 (STH2542), as in step 1 of module M00009.
2) Citrate <=> cis-Aconitate. Reaction R01325 (STH3164), as in step 2 of module M00009.
3) cis-Aconitate <=> Isocitrate. Reaction R01900 (STH3164), as in step 2 of module M00009.
4) Isocitrate <=> Glyoxylate. Isocitrate <=> Succinate + Glyoxylate (R00479, EC 4.1.3.1). Catalysed by isocitrate/methylisocitrate lyase: STH590.
5) Acetyl-CoA + Glyoxylate <=> (S)-Malate. (S)-Malate + CoA <=> Acetyl-CoA + H2O + Glyoxylate (R00472, EC 2.3.3.9). Catalysed by malate synthase: STH589.
6) (S)-Malate <=> Oxaloacetate. Reaction R00342 (STH2543), as in step 10 of module M00009.

[Threonine biosynthesis, aspartate => homoserine => threonine (module M00018, complete in this genome)]
1) L-Aspartate <=> 4-Phospho-L-aspartate. Reaction R00480 (STH1548, STH1686), as in step 1 of module M00526.
2) 4-Phospho-L-aspartate <=> L-Aspartate 4-semialdehyde. Reaction R02291 (STH1547), as in step 2 of module M00526.
3) L-Aspartate 4-semialdehyde <=> L-Homoserine. L-Homoserine + NAD+ <=> L-Aspartate 4-semialdehyde + NADH + H+ (R01773, EC 1.1.1.3). Catalysed by homoserine dehydrogenase: STH2739. Alternatively: L-Homoserine + NADP+ <=> L-Aspartate 4-semialdehyde + NADPH + H+ (R01775, EC 1.1.1.3). Catalysed by homoserine dehydrogenase: STH2739.
4) L-Homoserine <=> O-Phospho-L-homoserine. ATP + L-Homoserine <=> ADP + O-Phospho-L-homoserine (R01771, EC 2.7.1.39). Catalysed by homoserine kinase: STH2556.
5) O-Phospho-L-homoserine <=> L-Threonine. O-Phospho-L-homoserine + H2O <=> L-Threonine + Orthophosphate (R01466, EC 4.2.3.1). Catalysed by threonine synthase: STH2557.

[Pyrimidine deoxyribonucleotide biosynthesis, UDP => dTTP (module M00938, complete in this genome)]
1) UDP <=> dUDP. Reaction R02018 (STH2760, STH322, STH321), as in step 7 of module M00053.
2) dUDP <=> dUTP. Reaction R02331 (STH1694), as in step 8 of module M00053.
3) dUTP <=> dUMP. dUTP + H2O <=> dUMP + Diphosphate (R02100, EC 3.6.1.23). Catalysed by dUTP diphosphatase: STH1533.
4) dUMP <=> dTMP. dUMP + 5,10-Methylenetetrahydrofolate <=> Dihydrofolate + dTMP (R02101, EC 2.1.1.45). Catalysed by thymidylate synthase: STH3117.
5) dTMP <=> dTDP. ATP + dTMP <=> ADP + dTDP (R02094, EC 2.7.4.9). Catalysed by dTMP kinase: STH3258.
6) dTDP <=> dTTP. ATP + dTDP <=> ADP + dTTP (R02093, EC 2.7.4.6). Catalysed by nucleoside-diphosphate kinase: STH1694.

[Ornithine biosynthesis, glutamate => ornithine (module M00028, complete in this genome)]
1) L-Glutamate <=> N-Acetyl-L-glutamate. Acetyl-CoA + L-Glutamate <=> CoA + N-Acetyl-L-glutamate (R00259, EC 2.3.1.1). Catalysed by amino-acid N-acetyltransferase: STH2891; glutamate N-acetyltransferase / amino-acid N-acetyltransferase: STH2890.
2) N-Acetyl-L-glutamate <=> N-Acetyl-L-glutamate 5-phosphate. ATP + N-Acetyl-L-glutamate <=> ADP + N-Acetyl-L-glutamate 5-phosphate (R02649, EC 2.7.2.8). Catalysed by acetylglutamate kinase: STH2882.
3) N-Acetyl-L-glutamate 5-phosphate <=> N-Acetyl-L-glutamate 5-semialdehyde. N-Acetyl-L-glutamate 5-semialdehyde + Orthophosphate + NADP+ <=> N-Acetyl-L-glutamate 5-phosphate + NADPH + H+ (R03443, EC 1.2.1.38). Catalysed by N-acetyl-gamma-glutamyl-phosphate reductase: STH2892.
4) N-Acetyl-L-glutamate 5-semialdehyde <=> N-Acetylornithine. N-Acetylornithine + 2-Oxoglutarate <=> N-Acetyl-L-glutamate 5-semialdehyde + L-Glutamate (R02283, EC 2.6.1.11). Catalysed by acetylornithine/N-succinyldiaminopimelate aminotransferase: STH2881.
5) N-Acetylornithine <=> L-Ornithine. N-Acetylornithine + L-Glutamate <=> L-Ornithine + N-Acetyl-L-glutamate (R02282, EC 2.3.1.35). Catalysed by glutamate N-acetyltransferase / amino-acid N-acetyltransferase: STH2890.

[Guanine ribonucleotide biosynthesis, IMP => GDP,GTP (module M00050, complete in this genome)]
1) IMP <=> Xanthosine 5'-phosphate. IMP + NAD+ + H2O <=> Xanthosine 5'-phosphate + NADH + H+ (R01130, EC 1.1.1.205). Catalysed by IMP dehydrogenase: STH2916.
2) Xanthosine 5'-phosphate <=> GMP. ATP + Xanthosine 5'-phosphate + Ammonia <=> AMP + Diphosphate + GMP (R01230, EC 6.3.5.2). Catalysed by GMP synthase (glutamine-hydrolysing): STH501. Alternatively: ATP + Xanthosine 5'-phosphate + L-Glutamine + H2O <=> AMP + Diphosphate + GMP + L-Glutamate (R01231, EC 6.3.5.2). Catalysed by GMP synthase (glutamine-hydrolysing): STH501.
3) GMP <=> GDP. ATP + GMP <=> ADP + GDP (R00332, EC 2.7.4.8). Catalysed by guanylate kinase: STH1339.
4) GDP <=> GTP. ATP + GDP <=> ADP + GTP (R00330, EC 2.7.4.6). Catalysed by nucleoside-diphosphate kinase: STH1694.

[Pyrimidine ribonucleotide biosynthesis, UMP => UDP/UTP,CDP/CTP (module M00052, complete in this genome)]
1) UMP <=> UDP. ATP + UMP <=> ADP + UDP (R00158, EC 2.7.4.22). Catalysed by uridylate kinase: STH1493.
2) UDP <=> UTP. ATP + UDP <=> ADP + UTP (R00156, EC 2.7.4.6). Catalysed by nucleoside-diphosphate kinase: STH1694.
3) UTP <=> CTP. ATP + UTP + Ammonia <=> ADP + Orthophosphate + CTP (R00571, EC 6.3.4.2). Catalysed by CTP synthase: STH40. Alternatively: ATP + UTP + L-Glutamine + H2O <=> ADP + Orthophosphate + CTP + L-Glutamate (R00573, EC 6.3.4.2). Catalysed by CTP synthase: STH40.
4) CTP <=> CDP. ATP + CDP <=> ADP + CTP (R00570, EC 2.7.4.6). Catalysed by nucleoside-diphosphate kinase: STH1694.

[Pentose phosphate pathway, non-oxidative phase, fructose-6P => ribose-5P (module M00007, complete in this genome)]
1) D-Fructose 6-phosphate + D-Glyceraldehyde 3-phosphate <=> D-Erythrose 4-phosphate + D-Xylulose 5-phosphate (R01067, EC 2.2.1.1). Catalysed by transketolase: STH2121, STH2310, STH2311.
2) D-Erythrose 4-phosphate + D-Fructose 6-phosphate <=> Sedoheptulose 7-phosphate + D-Glyceraldehyde 3-phosphate. Sedoheptulose 7-phosphate + D-Glyceraldehyde 3-phosphate <=> D-Erythrose 4-phosphate + D-Fructose 6-phosphate (R08575, EC 2.2.1.2). Catalysed by transaldolase: STH66.
3) Sedoheptulose 7-phosphate + D-Glyceraldehyde 3-phosphate <=> D-Ribose 5-phosphate + D-Xylulose 5-phosphate (R01641, EC 2.2.1.1). Catalysed by transketolase: STH2121, STH2310, STH2311.
4) D-Xylulose 5-phosphate <=> D-Ribulose 5-phosphate. D-Ribulose 5-phosphate <=> D-Xylulose 5-phosphate (R01529, EC 5.1.3.1). Catalysed by ribulose-phosphate 3-epimerase: STH1355, STH2338.
5) D-Ribulose 5-phosphate <=> D-Ribose 5-phosphate. D-Ribose 5-phosphate <=> D-Ribulose 5-phosphate (R01056, EC 5.3.1.6). Catalysed by ribose 5-phosphate isomerase B: STH2337, STH77.

[Coenzyme A biosynthesis, pantothenate => CoA (module M00120, complete in this genome)]
1) Pantothenate <=> D-4'-Phosphopantothenate. ATP + Pantothenate <=> ADP + D-4'-Phosphopantothenate (R03018, EC 2.7.1.33). Catalysed by type III pantothenate kinase: STH3183, STH3184.
2) D-4'-Phosphopantothenate <=> (R)-4'-Phosphopantothenoyl-L-cysteine. CTP + D-4'-Phosphopantothenate + L-Cysteine <=> CMP + Diphosphate + (R)-4'-Phosphopantothenoyl-L-cysteine (R04231, EC 6.3.2.5). Catalysed by phosphopantothenoylcysteine decarboxylase / phosphopantothenate---cysteine ligase: STH1341.
3) (R)-4'-Phosphopantothenoyl-L-cysteine <=> Pantetheine 4'-phosphate. (R)-4'-Phosphopantothenoyl-L-cysteine <=> Pantetheine 4'-phosphate + CO2 (R03269, EC 4.1.1.36). Catalysed by phosphopantothenoylcysteine decarboxylase / phosphopantothenate---cysteine ligase: STH1341.
4) Pantetheine 4'-phosphate <=> Dephospho-CoA. ATP + Pantetheine 4'-phosphate <=> Diphosphate + Dephospho-CoA (R03035, EC 2.7.7.3). Catalysed by pantetheine-phosphate adenylyltransferase: STH1439.
5) Dephospho-CoA <=> CoA. ATP + Dephospho-CoA <=> ADP + CoA (R00130, EC 2.7.1.24). Catalysed by dephospho-CoA kinase: STH851.

[Molybdenum cofactor biosynthesis, GTP => molybdenum cofactor (module M00880, complete in this genome)]
1) GTP <=> (8S)-3',8-Cyclo-7,8-dihydroguanosine 5'-triphosphate. GTP + S-Adenosyl-L-methionine + Reduced acceptor <=> (8S)-3',8-Cyclo-7,8-dihydroguanosine 5'-triphosphate + 5'-Deoxyadenosine + L-Methionine + Acceptor (R09394, EC 4.1.99.22). Catalysed by GTP 3',8-cyclase: STH2904.
2) (8S)-3',8-Cyclo-7,8-dihydroguanosine 5'-triphosphate <=> Precursor Z. (8S)-3',8-Cyclo-7,8-dihydroguanosine 5'-triphosphate + H2O <=> Precursor Z + Diphosphate (R11372, EC 4.6.1.17). Catalysed by cyclic pyranopterin monophosphate synthase: STH2903.
3) Precursor Z <=> Molybdopterin. Precursor Z + 2 Thiocarboxy-[sulfur-carrier protein] <=> Molybdopterin + 2 Sulfur-carrier protein (R09395, EC 2.8.1.12). Catalysed by MoaE-MoaD fusion protein: STH3180.
4) Molybdopterin <=> Adenylated molybdopterin. ATP + Molybdopterin <=> Diphosphate + Adenylated molybdopterin (R09726, EC 2.7.7.75). Catalysed by molybdopterin adenylyltransferase: STH1612.
5) Adenylated molybdopterin <=> Molybdoenzyme molybdenum cofactor. Adenylated molybdopterin + Molybdate <=> Molybdoenzyme molybdenum cofactor + AMP + H2O (R09735, EC 2.10.1.1). Catalysed by molybdopterin molybdotransferase: STH2905, STH2906, STH3201.

[Adenine ribonucleotide biosynthesis, IMP => ADP,ATP (module M00049, complete in this genome)]
1) IMP <=> N6-(1,2-Dicarboxyethyl)-AMP. GTP + IMP + L-Aspartate <=> GDP + Orthophosphate + N6-(1,2-Dicarboxyethyl)-AMP (R01135, EC 6.3.4.4). Catalysed by adenylosuccinate synthase: STH3314.
2) N6-(1,2-Dicarboxyethyl)-AMP <=> AMP. N6-(1,2-Dicarboxyethyl)-AMP <=> Fumarate + AMP (R01083, EC 4.3.2.2). Catalysed by adenylosuccinate lyase: STH2860.
3) AMP <=> ADP. ATP + AMP <=> 2 ADP (R00127, EC 2.7.4.3). Catalysed by adenylate kinase: STH3054.
4) ADP <=> ATP. ATP + NDP <=> ADP + Nucleoside triphosphate (R00331, EC 2.7.4.6). Catalysed by nucleoside-diphosphate kinase: STH1694.

[Polyamine biosynthesis, arginine => agmatine => putrescine => spermidine (module M00133, complete in this genome)]
1) L-Arginine <=> Agmatine. L-Arginine <=> Agmatine + CO2 (R00566, EC 4.1.1.19). Catalysed by arginine decarboxylase: STH3259, STH3269.
2) Agmatine <=> Putrescine. Agmatine + H2O <=> Putrescine + Urea (R01157, EC 3.5.3.11). Catalysed by agmatinase: STH18.
3) New starting compound: S-Adenosyl-L-methionine <=> S-Adenosylmethioninamine. S-Adenosyl-L-methionine + H+ <=> S-Adenosylmethioninamine + CO2 (R00178, EC 4.1.1.50). Catalysed by S-adenosylmethionine decarboxylase: STH421.
4) S-Adenosylmethioninamine + Putrescine <=> Spermidine. S-Adenosylmethioninamine + Putrescine <=> 5'-Methylthioadenosine + Spermidine (R01920, EC 2.5.1.16). Catalysed by spermidine synthase: STH1613, STH17.

[C1-unit interconversion, prokaryotes (module M00140, complete in this genome)]
1) Tetrahydrofolate <=> 5,10-Methylenetetrahydrofolate. 5,10-Methylenetetrahydrofolate + Glycine + H2O <=> Tetrahydrofolate + L-Serine (R00945, EC 2.1.2.1). Catalysed by glycine hydroxymethyltransferase: STH1917.
2) 5,10-Methylenetetrahydrofolate <=> 5,10-Methenyltetrahydrofolate. 5,10-Methylenetetrahydrofolate + NADP+ <=> 5,10-Methenyltetrahydrofolate + NADPH (R01220, EC 1.5.1.5). Catalysed by methylenetetrahydrofolate dehydrogenase (NADP+) / methenyltetrahydrofolate cyclohydrolase: STH1847.
3) 5,10-Methenyltetrahydrofolate <=> 10-Formyltetrahydrofolate. 5,10-Methenyltetrahydrofolate + H2O <=> 10-Formyltetrahydrofolate + H+ (R01655, EC 3.5.4.9). Catalysed by methylenetetrahydrofolate dehydrogenase (NADP+) / methenyltetrahydrofolate cyclohydrolase: STH1847; methenyltetrahydrofolate cyclohydrolase: STH3190.
4) 10-Formyltetrahydrofolate <=> Tetrahydrofolate. Tetrahydrofolate + Formate + ATP <=> ADP + Orthophosphate + 10-Formyltetrahydrofolate (R00943, EC 6.3.4.3). Catalysed by formate--tetrahydrofolate ligase: STH3189.

[Histidine degradation, histidine => N-formiminoglutamate => glutamate (module M00045, complete in this genome)]
1) L-Histidine <=> Urocanate. L-Histidine <=> Urocanate + Ammonia (R01168, EC 4.3.1.3). Catalysed by histidine ammonia-lyase: STH3194.
2) Urocanate <=> 4-Imidazolone-5-propanoate. 4-Imidazolone-5-propanoate <=> Urocanate + H2O (R02914, EC 4.2.1.49). Catalysed by urocanate hydratase: STH3193.
3) 4-Imidazolone-5-propanoate <=> N-Formimino-L-glutamate. 4-Imidazolone-5-propanoate + H2O <=> N-Formimino-L-glutamate (R02288, EC 3.5.2.7). Catalysed by imidazolonepropionase: STH3191.
4) N-Formimino-L-glutamate <=> N-Formyl-L-glutamate. Reaction R02286. No gene is listed for this step.
5) N-Formyl-L-glutamate <=> L-Glutamate. Reaction R00525. No gene is listed for this step.
  Alternative to steps 4-5: N-Formimino-L-glutamate <=> L-Glutamate. 5-Formiminotetrahydrofolate + L-Glutamate <=> Tetrahydrofolate + N-Formimino-L-glutamate (R02287, EC 2.1.2.5). Catalysed by glutamate formiminotransferase / 5-formyltetrahydrofolate cyclo-ligase: STH3192.

[Glycine cleavage system (module M00621, complete in this genome)]
1) Glycine + Lipoylprotein <=> [Protein]-S8-aminomethyldihydrolipoyllysine + CO2 (R03425, EC 1.4.4.2). Catalysed by glycine cleavage system P protein (glycine dehydrogenase) subunit 1: STH1920; glycine cleavage system P protein (glycine dehydrogenase) subunit 2: STH1919.
2) [Protein]-S8-aminomethyldihydrolipoyllysine + Tetrahydrofolate <=> Dihydrolipoylprotein + 5,10-Methylenetetrahydrofolate + Ammonia (R04125, EC 2.1.2.10). Catalysed by glycine cleavage system T protein (aminomethyltransferase): STH1922.
3) Dihydrolipoylprotein <=> Lipoylprotein. Dihydrolipoylprotein + NAD+ <=> Lipoylprotein + NADH + H+ (R03815, EC 1.8.1.4). Catalysed by dihydrolipoyl dehydrogenase: STH2163, STH414.
4) From the substrate of step 2: Glycine + Tetrahydrofolate <=> Ammonia + 5,10-Methylenetetrahydrofolate. Glycine + Tetrahydrofolate + NAD+ <=> 5,10-Methylenetetrahydrofolate + Ammonia + CO2 + NADH + H+ (R01221, EC 1.4.1.27). Catalysed by glycine cleavage system P protein (glycine dehydrogenase) subunit 1: STH1920; glycine cleavage system P protein (glycine dehydrogenase) subunit 2: STH1919; dihydrolipoyl dehydrogenase: STH2163, STH414; glycine cleavage system T protein (aminomethyltransferase): STH1922; glycine cleavage system H protein: STH1921.

[Leucine biosynthesis, 2-oxoisovalerate => 2-oxoisocaproate (module M00432, complete in this genome)]
1) 3-Methyl-2-oxobutanoic acid + Acetyl-CoA <=> alpha-Isopropylmalate. alpha-Isopropylmalate + CoA <=> Acetyl-CoA + 3-Methyl-2-oxobutanoic acid + H2O (R01213, EC 2.3.3.13). Catalysed by 2-isopropylmalate synthase: STH1988, STH2687.
2) alpha-Isopropylmalate => (2R,3S)-3-Isopropylmalate. alpha-Isopropylmalate <=> 2-Isopropylmaleate + H2O (R03968, EC 4.2.1.33). Catalysed by 3-isopropylmalate/(R)-2-methylmalate dehydratase large subunit: STH2116; 3-isopropylmalate/(R)-2-methylmalate dehydratase small subunit: STH2115. Then: (2R,3S)-3-Isopropylmalate <=> 2-Isopropylmaleate + H2O (R04001, EC 4.2.1.33). Catalysed by 3-isopropylmalate/(R)-2-methylmalate dehydratase large subunit: STH2116; 3-isopropylmalate/(R)-2-methylmalate dehydratase small subunit: STH2115.
3) (2R,3S)-3-Isopropylmalate <=> 4-Methyl-2-oxopentanoate. (2R,3S)-3-Isopropylmalate + NAD+ <=> (2S)-2-Isopropyl-3-oxosuccinate + NADH + H+ (R04426, EC 1.1.1.85). Catalysed by 3-isopropylmalate dehydrogenase: STH3035. Then: 4-Methyl-2-oxopentanoate + CO2 <=> (2S)-2-Isopropyl-3-oxosuccinate (R01652). Non-enzymatic.

[Pyruvate oxidation, pyruvate => acetyl-CoA (module M00307, complete in this genome)]
1) Pyruvate + Thiamin diphosphate => 2-(alpha-Hydroxyethyl)thiamine diphosphate. Pyruvate + Thiamin diphosphate <=> 2-(alpha-Hydroxyethyl)thiamine diphosphate + CO2 (R00014, EC 1.2.4.1, 2.2.1.6). Catalysed by pyruvate dehydrogenase E1 component subunit alpha: STH411; pyruvate dehydrogenase E1 component subunit beta: STH412; acetolactate synthase I/II/III large subunit: STH2684; acetolactate synthase I/III small subunit: STH2689.
2) 2-(alpha-Hydroxyethyl)thiamine diphosphate + Enzyme N6-(lipoyl)lysine <=> [Dihydrolipoyllysine-residue acetyltransferase] S-acetyldihydrolipoyllysine + Thiamin diphosphate (R03270, EC 1.2.4.1). Catalysed by pyruvate dehydrogenase E1 component subunit alpha: STH411; pyruvate dehydrogenase E1 component subunit beta: STH412.
3) [Dihydrolipoyllysine-residue acetyltransferase] S-acetyldihydrolipoyllysine => Acetyl-CoA + Enzyme N6-(dihydrolipoyl)lysine. Acetyl-CoA + Enzyme N6-(dihydrolipoyl)lysine <=> CoA + [Dihydrolipoyllysine-residue acetyltransferase] S-acetyldihydrolipoyllysine (R02569, EC 2.3.1.12). Catalysed by pyruvate dehydrogenase E2 component (dihydrolipoyllysine-residue acetyltransferase): STH413.
  Alternative to steps 1-3: Pyruvate <=> Acetyl-CoA. Pyruvate + CoA + NAD+ <=> Acetyl-CoA + CO2 + NADH + H+ (R00209, EC 1.2.1.104). Catalysed by pyruvate dehydrogenase E1 component subunit alpha: STH411; pyruvate dehydrogenase E1 component subunit beta: STH412; dihydrolipoyl dehydrogenase: STH2163, STH414; pyruvate dehydrogenase E2 component (dihydrolipoyllysine-residue acetyltransferase): STH413. Alternatively: 2 Reduced ferredoxin + Acetyl-CoA + CO2 + 2 H+ <=> 2 Oxidized ferredoxin + Pyruvate + CoA (R01196, EC 1.2.7.1, 1.2.7.11). Catalysed by pyruvate ferredoxin oxidoreductase alpha subunit: STH3262; pyruvate ferredoxin oxidoreductase gamma subunit: STH3264; 2-oxoglutarate/2-oxoacid ferredoxin oxidoreductase subunit alpha: STH1317, STH222; 2-oxoglutarate/2-oxoacid ferredoxin oxidoreductase subunit beta: STH1316, STH223; pyruvate-ferredoxin/flavodoxin oxidoreductase: STH3167. Alternatively: Pyruvate + CoA + Oxidized flavodoxin <=> Acetyl-CoA + CO2 + Reduced flavodoxin (R10866, EC 1.2.8.1). Catalysed by pyruvate-ferredoxin/flavodoxin oxidoreductase: STH3167.
4) Enzyme N6-(dihydrolipoyl)lysine <=> Enzyme N6-(lipoyl)lysine. Reaction R07618 (STH2163, STH414), as in step 6 of module M00009.

[C10-C20 isoprenoid biosynthesis, bacteria (module M00364, complete in this genome)]
1) Dimethylallyl diphosphate + Isopentenyl diphosphate <=> Geranyl diphosphate. Dimethylallyl diphosphate + Isopentenyl diphosphate <=> Diphosphate + Geranyl diphosphate (R01658, EC 2.5.1.1). Catalysed by geranylgeranyl diphosphate synthase, type II: STH1844.
2) Geranyl diphosphate + Isopentenyl diphosphate <=> trans,trans-Farnesyl diphosphate. Geranyl diphosphate + Isopentenyl diphosphate <=> Diphosphate + trans,trans-Farnesyl diphosphate (R02003, EC 2.5.1.10). Catalysed by geranylgeranyl diphosphate synthase, type II: STH1844.
3) trans,trans-Farnesyl diphosphate + Isopentenyl diphosphate <=> Geranylgeranyl diphosphate. trans,trans-Farnesyl diphosphate + Isopentenyl diphosphate <=> Diphosphate + Geranylgeranyl diphosphate (R02061, EC 2.5.1.29). Catalysed by geranylgeranyl diphosphate synthase, type II: STH1844.

[Proline biosynthesis, glutamate => proline (module M00015, complete in this genome)]
1) L-Glutamate <=> L-Glutamyl 5-phosphate. ATP + L-Glutamate <=> ADP + L-Glutamyl 5-phosphate (R00239, EC 2.7.2.11). Catalysed by glutamate 5-kinase: STH2540.
2) L-Glutamyl 5-phosphate <=> L-Glutamate 5-semialdehyde. L-Glutamate 5-semialdehyde + Orthophosphate + NADP+ <=> L-Glutamyl 5-phosphate + NADPH + H+ (R03313, EC 1.2.1.41). Catalysed by glutamate-5-semialdehyde dehydrogenase: STH2539.
3) L-Glutamate 5-semialdehyde <=> (S)-1-Pyrroline-5-carboxylate. L-Glutamate 5-semialdehyde <=> (S)-1-Pyrroline-5-carboxylate + H2O (R03314). Non-enzymatic.
4) (S)-1-Pyrroline-5-carboxylate <=> L-Proline. L-Proline + NADP+ <=> (S)-1-Pyrroline-5-carboxylate + NADPH + H+ (R01251, EC 1.5.1.2). Catalysed by pyrroline-5-carboxylate reductase: STH1086.

[UDP-Glc biosynthesis, Glc => UDP-Glc (module M00549, complete in this genome)]
1) alpha-D-Glucose <=> alpha-D-Glucose 6-phosphate. Reaction R01786 (STH602), as in step 1 of module M00001.
2) alpha-D-Glucose 6-phosphate <=> D-Glucose 1-phosphate. D-Glucose 1-phosphate <=> alpha-D-Glucose 6-phosphate (R00959, EC 5.4.2.2). Catalysed by phosphoglucomutase: STH2734; phosphomannomutase / phosphoglucomutase: STH1118.
3) D-Glucose 1-phosphate <=> UDP-glucose. UTP + D-Glucose 1-phosphate <=> Diphosphate + UDP-glucose (R00289, EC 2.7.7.9). Catalysed by UTP--glucose-1-phosphate uridylyltransferase: STH2713.

[Phosphatidylethanolamine (PE) biosynthesis, PA => PS => PE (module M00093, complete in this genome)]
1) Phosphatidate <=> CDP-diacylglycerol. CTP + Phosphatidate <=> Diphosphate + CDP-diacylglycerol (R01799, EC 2.7.7.41). Catalysed by phosphatidate cytidylyltransferase: STH1497.
2) CDP-diacylglycerol <=> Phosphatidylserine. CDP-diacylglycerol + L-Serine <=> CMP + Phosphatidylserine (R01800, EC 2.7.8.8). Catalysed by CDP-diacylglycerol---serine O-phosphatidyltransferase: STH1716.
3) Phosphatidylserine <=> Phosphatidylethanolamine. Phosphatidylserine <=> Phosphatidylethanolamine + CO2 (R02055, EC 4.1.1.65). Catalysed by phosphatidylserine decarboxylase: STH1715.

[Arginine biosynthesis, ornithine => arginine (module M00844, complete in this genome)]
1) Carbamoyl phosphate + L-Ornithine <=> L-Citrulline. Carbamoyl phosphate + L-Ornithine <=> Orthophosphate + L-Citrulline (R01398, EC 2.1.3.3). Catalysed by ornithine carbamoyltransferase: STH3019.
2) L-Citrulline + L-Aspartate <=> N-(L-Arginino)succinate. ATP + L-Citrulline + L-Aspartate <=> AMP + Diphosphate + N-(L-Arginino)succinate (R01954, EC 6.3.4.5). Catalysed by argininosuccinate synthase: STH2874.
3) N-(L-Arginino)succinate <=> L-Arginine + Fumarate. N-(L-Arginino)succinate <=> Fumarate + L-Arginine (R01086, EC 4.3.2.1). Catalysed by argininosuccinate lyase: STH2750, STH486.

[GDP-Man biosynthesis, Fru-6P => GDP-Man (module M01000, complete in this genome)]
1) D-Fructose 6-phosphate <=> D-Mannose 6-phosphate. D-Mannose 6-phosphate <=> D-Fructose 6-phosphate (R00772, EC 5.3.1.8). Catalysed by mannose-6-phosphate isomerase: STH1983.
2) D-Mannose 6-phosphate <=> D-Mannose 1-phosphate (R01818, EC 5.4.2.8). Catalysed by phosphomannomutase / phosphoglucomutase: STH1118.
3) D-Mannose 1-phosphate <=> GDP-mannose. GTP + D-Mannose 1-phosphate <=> Diphosphate + GDP-mannose (R00885, EC 2.7.7.13). Catalysed by mannose-1-phosphate guanylyltransferase: STH1120.

[Cysteine biosynthesis, serine => cysteine (module M00021, complete in this genome)]
1) L-Serine <=> O-Acetyl-L-serine. L-Serine + Acetyl-CoA <=> O-Acetyl-L-serine + CoA (R00586, EC 2.3.1.30). Catalysed by serine O-acetyltransferase: STH3120.
2) O-Acetyl-L-serine + Hydrogen sulfide <=> L-Cysteine. O-Acetyl-L-serine + Hydrogen sulfide <=> L-Cysteine + Acetate (R00897, EC 2.5.1.47). Catalysed by cysteine synthase: STH1137.

[Phosphate acetyltransferase-acetate kinase pathway, acetyl-CoA => acetate (module M00579, complete in this genome)]
1) Acetyl-CoA <=> Acetyl phosphate. Acetyl-CoA + Orthophosphate <=> CoA + Acetyl phosphate (R00230, EC 2.3.1.8). Catalysed by putative phosphotransacetylase: STH2526.
2) Acetyl phosphate <=> Acetate. ATP + Acetate <=> ADP + Acetyl phosphate (R00315, EC 2.7.2.1). Catalysed by acetate kinase: STH2585.

[Proline degradation, proline => glutamate (module M00970, complete in this genome)]
1) L-Proline <=> (S)-1-Pyrroline-5-carboxylate. L-Proline + Quinone <=> (S)-1-Pyrroline-5-carboxylate + Hydroquinone (R01253, EC 1.5.5.2). Catalysed by proline dehydrogenase: STH645.
2) (S)-1-Pyrroline-5-carboxylate <=> L-Glutamate 5-semialdehyde. L-Glutamate 5-semialdehyde <=> (S)-1-Pyrroline-5-carboxylate + H2O (R03314). Non-enzymatic.
3) L-Glutamate 5-semialdehyde <=> L-Glutamate. L-Glutamate 5-semialdehyde + NADP+ + H2O <=> L-Glutamate + NADPH + H+ (R13148, EC 1.2.1.88). Catalysed by 1-pyrroline-5-carboxylate dehydrogenase: STH2741, STH646.

[beta-Oxidation (module M00087, partly present)]
1) Palmitoyl-CoA <=> trans-Hexadec-2-enoyl-CoA. Reaction R01279. No gene is listed for this step.
2) trans-Hexadec-2-enoyl-CoA <=> (S)-3-Hydroxyhexadecanoyl-CoA. (S)-3-Hydroxyhexadecanoyl-CoA <=> trans-Hexadec-2-enoyl-CoA + H2O (R04738, EC 4.2.1.17). Catalysed by enoyl-CoA hydratase: STH212.
3) (S)-3-Hydroxyhexadecanoyl-CoA <=> 3-Oxopalmitoyl-CoA. (S)-3-Hydroxyhexadecanoyl-CoA + NAD+ <=> 3-Oxopalmitoyl-CoA + NADH + H+ (R04737, EC 1.1.1.35). Catalysed by 3-hydroxyacyl-CoA dehydrogenase: STH3012.
4) 3-Oxopalmitoyl-CoA <=> Tetradecanoyl-CoA + Acetyl-CoA. Tetradecanoyl-CoA + Acetyl-CoA <=> CoA + 3-Oxopalmitoyl-CoA (R03991, EC 2.3.1.16). Catalysed by acetyl-CoA acyltransferase: STH3011.
5) Tetradecanoyl-CoA <=> trans-Tetradec-2-enoyl-CoA. Reaction R03990. No gene is listed for this step.
6) trans-Tetradec-2-enoyl-CoA <=> (S)-3-Hydroxytetradecanoyl-CoA. (S)-3-Hydroxytetradecanoyl-CoA <=> trans-Tetradec-2-enoyl-CoA + H2O (R04740, EC 4.2.1.17). Catalysed by enoyl-CoA hydratase: STH212.
7) (S)-3-Hydroxytetradecanoyl-CoA <=> 3-Oxotetradecanoyl-CoA. (S)-3-Hydroxytetradecanoyl-CoA + NAD+ <=> 3-Oxotetradecanoyl-CoA + NADH (R04739, EC 1.1.1.35). Catalysed by 3-hydroxyacyl-CoA dehydrogenase: STH3012.
8) 3-Oxotetradecanoyl-CoA <=> Lauroyl-CoA + Acetyl-CoA. Lauroyl-CoA + Acetyl-CoA <=> CoA + 3-Oxotetradecanoyl-CoA (R03858, EC 2.3.1.16). Catalysed by acetyl-CoA acyltransferase: STH3011.
9) Lauroyl-CoA <=> 2-trans-Dodecenoyl-CoA. Reaction R03857. No gene is listed for this step.
10) 2-trans-Dodecenoyl-CoA <=> (S)-3-Hydroxydodecanoyl-CoA. (S)-3-Hydroxydodecanoyl-CoA <=> 2-trans-Dodecenoyl-CoA + H2O (R04170, EC 4.2.1.17). Catalysed by enoyl-CoA hydratase: STH212.
11) (S)-3-Hydroxydodecanoyl-CoA <=> 3-Oxododecanoyl-CoA. (S)-3-Hydroxydodecanoyl-CoA + NAD+ <=> 3-Oxododecanoyl-CoA + NADH + H+ (R04741, EC 1.1.1.35). Catalysed by 3-hydroxyacyl-CoA dehydrogenase: STH3012.
12) 3-Oxododecanoyl-CoA <=> Decanoyl-CoA + Acetyl-CoA. Decanoyl-CoA + Acetyl-CoA <=> CoA + 3-Oxododecanoyl-CoA (R04742, EC 2.3.1.16). Catalysed by acetyl-CoA acyltransferase: STH3011.
13) Decanoyl-CoA <=> trans-Dec-2-enoyl-CoA. Reaction R04754. No gene is listed for this step.
14) trans-Dec-2-enoyl-CoA <=> (S)-Hydroxydecanoyl-CoA. (S)-Hydroxydecanoyl-CoA <=> trans-Dec-2-enoyl-CoA + H2O (R04744, EC 4.2.1.17). Catalysed by enoyl-CoA hydratase: STH212.
15) (S)-Hydroxydecanoyl-CoA <=> 3-Oxodecanoyl-CoA. (S)-Hydroxydecanoyl-CoA + NAD+ <=> 3-Oxodecanoyl-CoA + NADH + H+ (R04743, EC 1.1.1.35). Catalysed by 3-hydroxyacyl-CoA dehydrogenase: STH3012.
16) 3-Oxodecanoyl-CoA <=> Octanoyl-CoA + Acetyl-CoA. Octanoyl-CoA + Acetyl-CoA <=> CoA + 3-Oxodecanoyl-CoA (R03778, EC 2.3.1.16). Catalysed by acetyl-CoA acyltransferase: STH3011.
17) Octanoyl-CoA <=> trans-Oct-2-enoyl-CoA. Reaction R03777. No gene is listed for this step.
18) trans-Oct-2-enoyl-CoA <=> (S)-3-Hydroxyoctanoyl-CoA. (S)-3-Hydroxyoctanoyl-CoA <=> trans-Oct-2-enoyl-CoA + H2O (R04746, EC 4.2.1.17). Catalysed by enoyl-CoA hydratase: STH212.
19) (S)-3-Hydroxyoctanoyl-CoA <=> 3-Oxooctanoyl-CoA. (S)-3-Hydroxyoctanoyl-CoA + NAD+ <=> 3-Oxooctanoyl-CoA + NADH + H+ (R04745, EC 1.1.1.35). Catalysed by 3-hydroxyacyl-CoA dehydrogenase: STH3012.
20) 3-Oxooctanoyl-CoA <=> Hexanoyl-CoA + Acetyl-CoA. Hexanoyl-CoA + Acetyl-CoA <=> CoA + 3-Oxooctanoyl-CoA (R04747, EC 2.3.1.16). Catalysed by acetyl-CoA acyltransferase: STH3011.
21) Hexanoyl-CoA <=> trans-Hex-2-enoyl-CoA. Reaction R04751. No gene is listed for this step.
22) trans-Hex-2-enoyl-CoA <=> (S)-Hydroxyhexanoyl-CoA. (S)-Hydroxyhexanoyl-CoA <=> trans-Hex-2-enoyl-CoA + H2O (R04749, EC 4.2.1.17). Catalysed by enoyl-CoA hydratase: STH212.
23) (S)-Hydroxyhexanoyl-CoA <=> 3-Oxohexanoyl-CoA. (S)-Hydroxyhexanoyl-CoA + NAD+ <=> 3-Oxohexanoyl-CoA + NADH + H+ (R04748, EC 1.1.1.35). Catalysed by 3-hydroxyacyl-CoA dehydrogenase: STH3012.
24) 3-Oxohexanoyl-CoA <=> Butanoyl-CoA + Acetyl-CoA. Acetyl-CoA + Butanoyl-CoA <=> CoA + 3-Oxohexanoyl-CoA (R01177, EC 2.3.1.16, 2.3.1.9). Catalysed by acetyl-CoA C-acetyltransferase: STH2913, STH804; acetyl-CoA acyltransferase: STH3011.
25) Butanoyl-CoA <=> Crotonoyl-CoA. Reaction R01175. No gene is listed for this step.
26) Crotonoyl-CoA <=> (S)-3-Hydroxybutanoyl-CoA. (S)-3-Hydroxybutanoyl-CoA <=> Crotonoyl-CoA + H2O (R03026, EC 4.2.1.17). Catalysed by enoyl-CoA hydratase: STH212.
27) (S)-3-Hydroxybutanoyl-CoA <=> Acetoacetyl-CoA. (S)-3-Hydroxybutanoyl-CoA + NAD+ <=> Acetoacetyl-CoA + NADH + H+ (R01975, EC 1.1.1.35). Catalysed by 3-hydroxyacyl-CoA dehydrogenase: STH3012.
28) Acetoacetyl-CoA <=> Acetyl-CoA. 2 Acetyl-CoA <=> CoA + Acetoacetyl-CoA (R00238, EC 2.3.1.16, 2.3.1.9). Catalysed by acetyl-CoA C-acetyltransferase: STH2913, STH804; acetyl-CoA acyltransferase: STH3011.

[Reductive citrate cycle (Arnon-Buchanan cycle) (module M00173, partly present)]
1) Acetyl-CoA <=> Pyruvate. Reaction R01196 (STH3262, STH3264, STH1317, STH222, STH1316, STH223, STH3167), as in the alternative to steps 1-3 of module M00307. Alternatively: Reaction R10866 (STH3167), as in the alternative to steps 1-3 of module M00307.
2) Pyruvate <=> Phosphoenolpyruvate. ATP + Pyruvate + Orthophosphate <=> AMP + Phosphoenolpyruvate + Diphosphate (R00206, EC 2.7.9.1). Catalysed by pyruvate, orthophosphate dikinase: STH586.
3) Phosphoenolpyruvate <=> Oxaloacetate. Reaction R00345. No gene is listed for this step.
  Alternative to steps 2-3: Pyruvate <=> Oxaloacetate. ATP + Pyruvate + HCO3- <=> ADP + Orthophosphate + Oxaloacetate (R00344, EC 6.4.1.1). Catalysed by pyruvate carboxylase: STH2182.
4) Oxaloacetate <=> (S)-Malate. Reaction R00342 (STH2543), as in step 10 of module M00009.
5) (S)-Malate <=> Fumarate. Reaction R01082 (STH2536, STH2641, STH2535, STH2642), as in step 9 of module M00009.
6) Fumarate <=> Succinate. Reaction R02164 (STH2639, STH3175, STH2640, STH3174, STH2637, STH3176, STH2638), as in step 8 of module M00009.
7) Succinate <=> Succinyl-CoA. Reaction R00405 (STH2532, STH2533), as in step 7 of module M00009.
